Sulfur cycle - Xylella taiwanensis
KEGG pathway xtw01320
Organism: Xylella taiwanensis (Prokaryotes > Bacteria > other Gammaproteobacteria > Xylella)
Projected from a reference pathway through KEGG orthologs, so not all of it need apply to this organism.
Class: Pathway map

## Assimilatory sulfate reduction, sulfate => H2S (module M00176, complete in this genome)
1) Sulfate => Adenylyl sulfate. ATP + Sulfate <=> Diphosphate + Adenylyl sulfate (R00529, EC 2.7.7.4). Catalysed by bifunctional enzyme CysN/CysC: AB672_07975; sulfate adenylyltransferase subunit 2: AB672_07980.
2) Adenylyl sulfate => 3'-Phosphoadenylyl sulfate. ATP + Adenylyl sulfate <=> ADP + 3'-Phosphoadenylyl sulfate (R00509, EC 2.7.1.25). Catalysed by bifunctional enzyme CysN/CysC: AB672_07975.
3) 3'-Phosphoadenylyl sulfate => Sulfite. Thioredoxin + 3'-Phosphoadenylyl sulfate <=> Thioredoxin disulfide + Sulfite + Adenosine 3',5'-bisphosphate (R02021, EC 1.8.4.8). Catalysed by phosphoadenosine phosphosulfate reductase: AB672_07995.
4) Sulfite => Hydrogen sulfide. Hydrogen sulfide + 3 NADP+ + 3 H2O <=> Sulfite + 3 NADPH + 3 H+ (R00858, EC 1.8.1.2). Catalysed by sulfite reductase (NADPH) flavoprotein alpha-component: AB672_07985, AB672_08925; sulfite reductase (NADPH) hemoprotein beta-component: AB672_07990.

## Further reactions
- Hydrogen sulfide => L-Cysteine. O-Acetyl-L-serine + Hydrogen sulfide <=> L-Cysteine + Acetate (R00897, EC 2.5.1.47). Catalysed by cysteine synthase: AB672_00545, AB672_11360.

## Modules complete in this genome
- Assimilatory sulfate reduction, sulfate => H2S (M00176)
